Pathway: Biosynthesis of secondary metabolites - Hymenobacter volaticus (part 2 of 2)
KEGG pathway hvl01110
Organism: Hymenobacter volaticus (Prokaryotes > Bacteria > Bacteroidota > Hymenobacter)
Derived from the reference map by orthology, which does not show that the pathway is active here.

Further reactions:
* L-Histidine => Hercynine. L-Histidine + 3 S-Adenosyl-L-methionine + H+ <=> Hercynine + 3 S-Adenosyl-L-homocysteine (R01169, EC 2.1.1.44). Catalysed by L-histidine Nalpha-methyltransferase: egtD (MUN86_15360).
* trans,trans-Farnesyl diphosphate <=> di-trans,poly-cis-Undecaprenyl diphosphate. trans,trans-Farnesyl diphosphate + 8 Isopentenyl diphosphate <=> di-trans,poly-cis-Undecaprenyl diphosphate + 8 Diphosphate (R06447, EC 2.5.1.31). Catalysed by undecaprenyl diphosphate synthase: MUN86_01995.
* trans,trans-Farnesyl diphosphate <=> all-trans-Octaprenyl diphosphate. trans,trans-Farnesyl diphosphate + 5 Isopentenyl diphosphate <=> all-trans-Octaprenyl diphosphate + 5 Diphosphate (R09248, EC 2.5.1.90). Catalysed by octaprenyl-diphosphate synthase: MUN86_06540.
* Acyl-carrier protein + Malonyl-CoA <=> Malonyl-[acyl-carrier protein]. Malonyl-CoA + Acyl-carrier protein <=> CoA + Malonyl-[acyl-carrier protein] (R01626, EC 2.3.1.39). Catalysed by [acyl-carrier-protein] S-malonyltransferase: fabD (MUN86_06525).
* Acetyl-CoA <=> Malonyl-CoA. ATP + Acetyl-CoA + HCO3- <=> ADP + Orthophosphate + Malonyl-CoA (R00742, EC 6.4.1.2). Catalysed by acetyl-CoA carboxylase, biotin carboxylase subunit: accC (MUN86_09520), accC (MUN86_11145); acetyl-CoA carboxylase carboxyl transferase subunit alpha: MUN86_12775; acetyl-CoA carboxylase carboxyl transferase subunit beta: accD (MUN86_18110); acetyl-CoA carboxylase biotin carboxyl carrier protein: accB (MUN86_09525).
* Propanoyl-CoA + Acetyl-CoA <=> 2-Methylacetoacetyl-CoA. Propanoyl-CoA + Acetyl-CoA <=> CoA + 2-Methylacetoacetyl-CoA (R00927, EC 2.3.1.16). Catalysed by acetyl-CoA acyltransferase: MUN86_02160.
* cis-beta-D-Glucosyl-2-hydroxycinnamate <=> cis-2-Hydroxycinnamate. cis-beta-D-Glucosyl-2-hydroxycinnamate + H2O <=> cis-2-Hydroxycinnamate + D-Glucose (R04998, EC 3.2.1.21). Catalysed by beta-glucosidase: bglX (MUN86_05955), MUN86_07205, MUN86_08440, MUN86_25310; beta-glucosidase: MUN86_12895.
* Acetaldehyde <=> Acetate. Acetaldehyde + NADP+ + H2O <=> Acetate + NADPH + H+ (R00711, EC 1.2.1.-). Catalysed by aldehyde dehydrogenase: MUN86_03900.
* Malonyl-CoA <=> Dodecanoyl-[acyl-carrier protein]. Malonyl-CoA + Acetyl-CoA <=> Dodecanoyl-[acyl-carrier protein] (R11671). Catalysed by 3-oxoacyl-[acyl-carrier protein] reductase: fabG (MUN86_05960), MUN86_16345, MUN86_21375, MUN86_24715, MUN86_26980, MUN86_27825; [acyl-carrier-protein] S-malonyltransferase: fabD.
* L-Aspartate <=> Oxaloacetate. L-Aspartate + 2-Oxoglutarate <=> Oxaloacetate + L-Glutamate (R00355, EC 2.6.1.1). Catalysed by aspartate aminotransferase: MUN86_03430, MUN86_05825, MUN86_10065, MUN86_15365.
* Oxaloacetate <=> Phosphoenolpyruvate. ATP + Oxaloacetate <=> ADP + Phosphoenolpyruvate + CO2 (R00341, EC 4.1.1.49). Catalysed by phosphoenolpyruvate carboxykinase (ATP): pckA (MUN86_12730).
* Pyruvate <=> Phosphoenolpyruvate. ATP + Pyruvate <=> ADP + Phosphoenolpyruvate (R00200, EC 2.7.1.40). Catalysed by pyruvate kinase: pyk (MUN86_04345).
* Pyruvate <=> Acetyl-CoA. Pyruvate + CoA + NAD+ <=> Acetyl-CoA + CO2 + NADH + H+ (R00209, EC 1.2.1.104). Catalysed by pyruvate dehydrogenase E1 component subunit alpha: pdhA (MUN86_22980); pyruvate dehydrogenase E1 component subunit beta: MUN86_09190; dihydrolipoyl dehydrogenase: lpdA; pyruvate dehydrogenase E2 component (dihydrolipoyllysine-residue acetyltransferase): MUN86_15720.
* L-Tyrosine <=> 3-(4-Hydroxyphenyl)pyruvate. L-Tyrosine + 2-Oxoglutarate <=> 3-(4-Hydroxyphenyl)pyruvate + L-Glutamate (R00734, EC 2.6.1.1). Catalysed by aspartate aminotransferase: MUN86_03430, MUN86_05825, MUN86_10065, MUN86_15365.
* all-trans-Neurosporene <=> beta-Zeacarotene (R04801, EC 5.5.1.19). Catalysed by lycopene beta-cyclase: MUN86_21210.
* Hydroxyspheroidene <=> Hydroxyspheroidenone. Hydroxyspheroidene + 2 Oxygen + 4 Reduced ferredoxin + 4 H+ <=> Hydroxyspheroidenone + 3 H2O + 4 Oxidized ferredoxin (R07538, EC 1.14.15.9). Catalysed by spheroidene monooxygenase: MUN86_12355.
* Spheroidene <=> Spheroidenone. Spheroidene + 2 Oxygen + 4 Reduced ferredoxin + 4 H+ <=> Spheroidenone + 3 H2O + 4 Oxidized ferredoxin (R07537, EC 1.14.15.9). Catalysed by spheroidene monooxygenase: MUN86_12355.
* Dimethylallyl diphosphate <=> tRNA containing 6-isopentenyladenosine. Dimethylallyl diphosphate + tRNA adenine <=> Diphosphate + tRNA containing 6-isopentenyladenosine (R01122, EC 2.5.1.75). Catalysed by tRNA dimethylallyltransferase: miaA (MUN86_14005).
* Dimethylallyl diphosphate <=> 1-Hydroxy-2-methyl-2-butenyl 4-diphosphate. Dimethylallyl diphosphate + 2 Oxidized ferredoxin + H2O <=> 1-Hydroxy-2-methyl-2-butenyl 4-diphosphate + 2 Reduced ferredoxin + 2 H+ (R08210, EC 1.17.7.4). Catalysed by 4-hydroxy-3-methylbut-2-en-1-yl diphosphate reductase: MUN86_03675, MUN86_06375.
* Menaquinone <=> Menaquinol. Menaquinone + H+ + NADH <=> Menaquinol + NAD+ (R02964, EC 1.6.5.2). Catalysed by NAD(P)H dehydrogenase (quinone): MUN86_24630, MUN86_27175, MUN86_30375.
* Phylloquinol <=> Phylloquinone. Phylloquinone + NADH + H+ <=> Phylloquinol + NAD+ (R03816, EC 1.6.5.2). Catalysed by NAD(P)H dehydrogenase (quinone): MUN86_24630, MUN86_27175, MUN86_30375.
* 2-Oxoglutarate <=> Succinyl-CoA. 2-Oxoglutarate + CoA + NAD+ <=> Succinyl-CoA + CO2 + NADH + H+ (R08549, EC 1.2.1.105). Catalysed by dihydrolipoyl dehydrogenase: lpdA; 2-oxoglutarate dehydrogenase E2 component (dihydrolipoamide succinyltransferase): odhB (MUN86_00925), MUN86_08025.
* L-Glutamate <=> 2-Oxoglutarate. 2 L-Glutamate + NADP+ <=> L-Glutamine + 2-Oxoglutarate + NADPH + H+ (R00114, EC 1.4.1.13). Catalysed by glutamate synthase (NADPH) small chain: MUN86_09315.
* L-Glutamate <=> L-Glutamyl 5-phosphate. ATP + L-Glutamate <=> ADP + L-Glutamyl 5-phosphate (R00239, EC 2.7.2.11). Catalysed by glutamate 5-kinase: proB (MUN86_04045).
* N-Acetyl-L-glutamate <=> N-Acetyl-L-glutamate 5-phosphate. ATP + N-Acetyl-L-glutamate <=> ADP + N-Acetyl-L-glutamate 5-phosphate (R02649, EC 2.7.2.8). Catalysed by acetylglutamate kinase: argB (MUN86_06000).
* Uroporphyrinogen I <=> Coproporphyrinogen I. Uroporphyrinogen I <=> Coproporphyrinogen I + 4 CO2 (R04972, EC 4.1.1.37). Catalysed by uroporphyrinogen decarboxylase: hemE.
* Coproporphyrinogen III <=> Coproporphyrin III. Coproporphyrinogen III + 3 Oxygen <=> Coproporphyrin III + 3 Hydrogen peroxide (R04178, EC 1.3.3.15). Catalysed by protoporphyrinogen/coproporphyrinogen III oxidase: hemG.
* Protoporphyrin <=> Magnesium protoporphyrin. ATP + Protoporphyrin + Magnesium cation + H2O <=> ADP + Orthophosphate + Magnesium protoporphyrin + 2 H+ (R03877, EC 6.6.1.1). Catalysed by magnesium chelatase subunit I: MUN86_09885.
* Heme <=> Heme O. Heme + H2O + trans,trans-Farnesyl diphosphate <=> Heme O + Diphosphate (R07411, EC 2.5.1.141). Catalysed by heme o synthase: cyoE (MUN86_17040).
* Heme O <=> Heme A. Heme O + H2O + 2 Acceptor <=> Heme A + 2 Reduced acceptor (R07412, EC 1.17.99.9). Catalysed by heme a synthase: MUN86_17045.
* 3-Phospho-D-glycerate <=> 3-Phospho-D-glyceroyl phosphate. ATP + 3-Phospho-D-glycerate <=> ADP + 3-Phospho-D-glyceroyl phosphate (R01512, EC 2.7.2.3). Catalysed by phosphoglycerate kinase: MUN86_07055.
* 3-Phospho-D-glycerate <=> 3-Phosphonooxypyruvate. 3-Phospho-D-glycerate + NAD+ <=> 3-Phosphonooxypyruvate + NADH + H+ (R01513, EC 1.1.1.95). Catalysed by D-3-phosphoglycerate dehydrogenase / 2-oxoglutarate reductase: serA (MUN86_16660).
* L-Serine <=> Pyruvate. L-Serine <=> Pyruvate + Ammonia (R00220, EC 4.3.1.17, 4.3.1.19). Catalysed by L-serine dehydratase: sdaAA (MUN86_01685), sdaAB (MUN86_11945); threonine dehydratase: ilvA (MUN86_05265).
* O-Phospho-L-serine <=> 3-Phosphonooxypyruvate. O-Phospho-L-serine + 2-Oxoglutarate <=> 3-Phosphonooxypyruvate + L-Glutamate (R04173, EC 2.6.1.52). Catalysed by phosphoserine aminotransferase: MUN86_07920.
* L-Cystathionine <=> L-Homocysteine. L-Cystathionine + H2O <=> L-Homocysteine + Ammonia + Pyruvate (R01286, EC 4.4.1.13). Catalysed by cysteine-S-conjugate beta-lyase: MUN86_18145.
* L-Homocysteine <=> L-Methionine. 5-Methyltetrahydrofolate + L-Homocysteine <=> Tetrahydrofolate + L-Methionine (R00946, EC 2.1.1.13). Catalysed by 5-methyltetrahydrofolate--homocysteine methyltransferase: metH (MUN86_00005).
* 2-(2'-Methylthio)ethylmalic acid <=> 3-(2'-Methylthio)ethylmalic acid (R08620, EC 4.2.1.170). Catalysed by 3-isopropylmalate/(R)-2-methylmalate dehydratase large subunit: leuC.
* 2-Oxo-5-methylthiopentanoic acid <=> Homomethionine. 2-Oxo-5-methylthiopentanoic acid + L-Amino acid <=> Homomethionine + 2-Oxo acid (R08622, EC 2.6.1.-). Catalysed by branched-chain amino acid aminotransferase: MUN86_05240, MUN86_17300.
* D-Glycerate <=> 2-Phospho-D-glycerate. D-Glycerate + ATP <=> 2-Phospho-D-glycerate + ADP (R08572, EC 2.7.1.165). Catalysed by glycerate 2-kinase: MUN86_19745.
* 2-Phospho-D-glycerate <=> Phosphoenolpyruvate. 2-Phospho-D-glycerate <=> Phosphoenolpyruvate + H2O (R00658, EC 4.2.1.11). Catalysed by enolase 1/2/3: eno (MUN86_19215).
* 2-Phospho-D-glycerate <=> 3-Phospho-D-glycerate (R01518, EC 5.4.2.12). Catalysed by 2,3-bisphosphoglycerate-independent phosphoglycerate mutase: gpmI (MUN86_22340).
* Ammonia <=> L-Glutamine. L-Glutamine + H2O <=> L-Glutamate + Ammonia (R00256, EC 3.5.1.2, 6.3.5.5). Catalysed by carbamoyl-phosphate synthase large subunit: carB; carbamoyl-phosphate synthase small subunit: carA; phosphoribosylformylglycinamidine synthase subunit PurQ / glutaminase: MUN86_20865.
* L-Proline <=> (S)-1-Pyrroline-5-carboxylate. L-Proline + NAD+ <=> (S)-1-Pyrroline-5-carboxylate + NADH + H+ (R01248, EC 1.5.1.2). Catalysed by pyrroline-5-carboxylate reductase: proC (MUN86_10235).
* L-Proline <=> (S)-1-Pyrroline-5-carboxylate. L-Proline + NADP+ <=> (S)-1-Pyrroline-5-carboxylate + NADPH + H+ (R01251, EC 1.5.1.2). Catalysed by pyrroline-5-carboxylate reductase: proC.
* L-Proline <=> (S)-1-Pyrroline-5-carboxylate. L-Proline + Quinone <=> (S)-1-Pyrroline-5-carboxylate + Hydroquinone (R01253, EC 1.5.5.2). Catalysed by proline dehydrogenase: MUN86_05335.
* ATP + Glycerol <=> ADP + sn-Glycerol 3-phosphate (R00847, EC 2.7.1.30). Catalysed by glycerol kinase: glpK (MUN86_06770).
* CDP-diacylglycerol <=> Phosphatidylserine. CDP-diacylglycerol + L-Serine <=> CMP + Phosphatidylserine (R01800, EC 2.7.8.8). Catalysed by CDP-diacylglycerol---serine O-phosphatidyltransferase: MUN86_02640.
* Phosphatidate <=> 1-Acyl-sn-glycerol 3-phosphate. Phosphatidate + CoA <=> 1-Acyl-sn-glycerol 3-phosphate + Acyl-CoA (R02241, EC 2.3.1.51). Catalysed by 1-acyl-sn-glycerol-3-phosphate acyltransferase: MUN86_17275.
* 1,2-Diacyl-sn-glycerol <=> Phosphatidate. ATP + 1,2-Diacyl-sn-glycerol <=> ADP + Phosphatidate (R02240, EC 2.7.1.107). Catalysed by diacylglycerol kinase (ATP): MUN86_22480.
* L-Ornithine <=> L-Glutamate 5-semialdehyde. L-Ornithine + 2-Oxoglutarate <=> L-Glutamate 5-semialdehyde + L-Glutamate (R00667, EC 2.6.1.13). Catalysed by ornithine--oxo-acid transaminase: rocD (MUN86_00385).
* N-Acetyl-L-glutamate 5-semialdehyde <=> N-Acetyl-L-glutamate 5-phosphate. N-Acetyl-L-glutamate 5-semialdehyde + Orthophosphate + NADP+ <=> N-Acetyl-L-glutamate 5-phosphate + NADPH + H+ (R03443, EC 1.2.1.38). Catalysed by N-acetyl-gamma-glutamyl-phosphate reductase: argC (MUN86_06015).
* S-Adenosylmethioninamine + Putrescine <=> Spermidine. S-Adenosylmethioninamine + Putrescine <=> 5'-Methylthioadenosine + Spermidine (R01920, EC 2.5.1.16). Catalysed by spermidine synthase: MUN86_06225.
* sn-Glycerol 3-phosphate <=> Glycerone phosphate. sn-Glycerol 3-phosphate + FAD <=> Glycerone phosphate + FADH2 (R00848, EC 1.1.5.3). Catalysed by glycerol-3-phosphate dehydrogenase: MUN86_06765.
* sn-Glycerol 3-phosphate <=> 1-Acyl-sn-glycerol 3-phosphate. Acyl phosphate + sn-Glycerol 3-phosphate <=> 1-Acyl-sn-glycerol 3-phosphate + Orthophosphate (R12241, EC 2.3.1.275). Catalysed by acyl phosphate:glycerol-3-phosphate acyltransferase: plsY (MUN86_02320).
* D-Fructose 6-phosphate <=> D-Fructose 1,6-bisphosphate. ATP + D-Fructose 6-phosphate <=> ADP + D-Fructose 1,6-bisphosphate (R00756, EC 2.7.1.11). Catalysed by 6-phosphofructokinase 2: MUN86_03305.
* D-Fructose 1,6-bisphosphate <=> Glycerone phosphate + D-Glyceraldehyde 3-phosphate (R01068, EC 4.1.2.13). Catalysed by fructose-bisphosphate aldolase, class II: fbaA (MUN86_03830).
* D-Glyceraldehyde 3-phosphate <=> Glycerone phosphate (R01015, EC 5.3.1.1). Catalysed by triosephosphate isomerase (TIM): tpiA (MUN86_02285).
* D-Glyceraldehyde 3-phosphate <=> 3-Phospho-D-glyceroyl phosphate. D-Glyceraldehyde 3-phosphate + Orthophosphate + NAD+ <=> 3-Phospho-D-glyceroyl phosphate + NADH + H+ (R01061, EC 1.2.1.12). Catalysed by glyceraldehyde 3-phosphate dehydrogenase (phosphorylating): gap (MUN86_13460), MUN86_29230.
* D-Glyceraldehyde 3-phosphate + D-Fructose 6-phosphate <=> D-Erythrose 4-phosphate + D-Xylulose 5-phosphate. D-Fructose 6-phosphate + D-Glyceraldehyde 3-phosphate <=> D-Erythrose 4-phosphate + D-Xylulose 5-phosphate (R01067, EC 2.2.1.1). Catalysed by transketolase: tkt (MUN86_06850), MUN86_13925, MUN86_13940.
* D-Glyceraldehyde 3-phosphate + Sedoheptulose 7-phosphate <=> D-Xylulose 5-phosphate + D-Ribose 5-phosphate. Sedoheptulose 7-phosphate + D-Glyceraldehyde 3-phosphate <=> D-Ribose 5-phosphate + D-Xylulose 5-phosphate (R01641, EC 2.2.1.1). Catalysed by transketolase: tkt, MUN86_13925, MUN86_13940.
* D-Ribose 5-phosphate <=> D-Ribulose 5-phosphate (R01056, EC 5.3.1.6). Catalysed by ribose 5-phosphate isomerase A: rpiA (MUN86_14640); ribose 5-phosphate isomerase B: rpiB (MUN86_22705).
* D-Glyceraldehyde 3-phosphate + Sedoheptulose 7-phosphate <=> D-Erythrose 4-phosphate + D-Fructose 6-phosphate. Sedoheptulose 7-phosphate + D-Glyceraldehyde 3-phosphate <=> D-Erythrose 4-phosphate + D-Fructose 6-phosphate (R08575, EC 2.2.1.2). Catalysed by transaldolase: fsa (MUN86_08575); transaldolase / glucose-6-phosphate isomerase: MUN86_06845.
* D-Fructose 6-phosphate <=> D-Fructose 1,6-bisphosphate. D-Fructose 1,6-bisphosphate + H2O <=> D-Fructose 6-phosphate + Orthophosphate (R00762, EC 3.1.3.11). Catalysed by fructose-1,6-bisphosphatase I: fbp (MUN86_09925).
* 2-Oxoadipate <=> Glutaryl-CoA. 2-Oxoadipate + CoA + NAD+ <=> Glutaryl-CoA + CO2 + NADH + H+ (R01933, EC 1.2.1.-). Catalysed by dihydrolipoyl dehydrogenase: lpdA; 2-oxoglutarate dehydrogenase E2 component (dihydrolipoamide succinyltransferase): odhB, MUN86_08025.
* Glutaryl-CoA <=> Crotonoyl-CoA. Glutaryl-CoA + Electron-transferring flavoprotein <=> Crotonoyl-CoA + Reduced electron-transferring flavoprotein + CO2 (R02488, EC 1.3.8.6). Catalysed by glutaryl-CoA dehydrogenase: MUN86_18655.
* Indole <=> L-Tryptophan. L-Serine + Indole <=> L-Tryptophan + H2O (R00674, EC 4.2.1.20). Catalysed by tryptophan synthase alpha chain: trpA; tryptophan synthase beta chain: trpB.
* S-Adenosyl-L-methionine <=> S-Adenosylmethioninamine. S-Adenosyl-L-methionine + H+ <=> S-Adenosylmethioninamine + CO2 (R00178, EC 4.1.1.50). Catalysed by S-adenosylmethionine decarboxylase: MUN86_06250.
* L-Arginine <=> Urea + L-Ornithine. L-Arginine + H2O <=> L-Ornithine + Urea (R00551, EC 3.5.3.1). Catalysed by arginase: MUN86_16070, MUN86_24295, MUN86_25425.
* L-Arginine <=> Agmatine. L-Arginine <=> Agmatine + CO2 (R00566, EC 4.1.1.19). Catalysed by arginine decarboxylase: MUN86_16075.
* Agmatine <=> Putrescine. Agmatine + H2O <=> Putrescine + Urea (R01157, EC 3.5.3.11). Catalysed by agmatinase: MUN86_09470.
* Propanoyl-CoA <=> (S)-Methylmalonyl-CoA. ATP + Propanoyl-CoA + HCO3- <=> ADP + Orthophosphate + (S)-Methylmalonyl-CoA (R01859, EC 6.4.1.3). Catalysed by propionyl-CoA carboxylase beta subunit: MUN86_05375.
* Prephenate <=> 3-(4-Hydroxyphenyl)pyruvate. Prephenate + NAD+ <=> 3-(4-Hydroxyphenyl)pyruvate + CO2 + NADH + H+ (R01728, EC 1.3.1.12). Catalysed by prephenate dehydrogenase: MUN86_22650.
* Isocitrate <=> 2-Oxoglutarate. Isocitrate + NAD+ <=> 2-Oxoglutarate + CO2 + NADH + H+ (R00709, EC 1.1.1.41). Catalysed by isocitrate dehydrogenase (NAD+): MUN86_21740.
* Isocitrate <=> Oxalosuccinate. Isocitrate + NADP+ <=> Oxalosuccinate + NADPH + H+ (R01899, EC 1.1.1.42). Catalysed by isocitrate dehydrogenase: icd (MUN86_03460), MUN86_23585.
* Oxalosuccinate <=> 2-Oxoglutarate. Oxalosuccinate <=> 2-Oxoglutarate + CO2 (R00268, EC 1.1.1.42). Catalysed by isocitrate dehydrogenase: icd, MUN86_23585.
* (S)-Malate <=> Oxaloacetate. (S)-Malate + Quinone <=> Oxaloacetate + Hydroquinone (R00361, EC 1.1.5.4). Catalysed by malate dehydrogenase (quinone): MUN86_07395.
* (S)-Malate <=> Fumarate. (S)-Malate <=> Fumarate + H2O (R01082, EC 4.2.1.2). Catalysed by fumarate hydratase, class II: fumC (MUN86_22495).
* D-Glucose 1-phosphate <=> alpha-D-Glucose 6-phosphate (R00959, EC 5.4.2.2). Catalysed by phosphoglucomutase: MUN86_15270.
* alpha-D-Glucose 6-phosphate <=> beta-D-Glucose 6-phosphate (R02739, EC 5.3.1.9). Catalysed by transaldolase / glucose-6-phosphate isomerase: MUN86_06845.
* beta-D-Glucose 6-phosphate <=> D-Glucono-1,5-lactone 6-phosphate. beta-D-Glucose 6-phosphate + NADP+ <=> D-Glucono-1,5-lactone 6-phosphate + NADPH + H+ (R02736, EC 1.1.1.363, 1.1.1.49). Catalysed by glucose-6-phosphate 1-dehydrogenase: zwf (MUN86_14630).
* D-Glucono-1,5-lactone 6-phosphate <=> 6-Phospho-D-gluconate. D-Glucono-1,5-lactone 6-phosphate + H2O <=> 6-Phospho-D-gluconate (R02035, EC 3.1.1.31). Catalysed by 6-phosphogluconolactonase: pgl (MUN86_14635); 6-phosphogluconolactonase: MUN86_12490.
* beta-D-Glucose 6-phosphate <=> D-Glucono-1,5-lactone 6-phosphate. beta-D-Glucose 6-phosphate + NAD+ <=> D-Glucono-1,5-lactone 6-phosphate + NADH + H+ (R10907, EC 1.1.1.363). Catalysed by glucose-6-phosphate 1-dehydrogenase: zwf.
* alpha-D-Glucose 6-phosphate <=> beta-D-Fructose 6-phosphate (R02740, EC 5.3.1.9). Catalysed by transaldolase / glucose-6-phosphate isomerase: MUN86_06845.
* alpha-D-Glucose 6-phosphate <=> D-Fructose 6-phosphate (R13199, EC 5.3.1.9). Catalysed by transaldolase / glucose-6-phosphate isomerase: MUN86_06845.
* D-Glucose 1-phosphate <=> D-Glucose 6-phosphate (R08639, EC 5.4.2.2). Catalysed by phosphoglucomutase: MUN86_15270.
* D-Glucose 6-phosphate <=> D-Glucose. ATP + D-Glucose <=> ADP + D-Glucose 6-phosphate (R00299, EC 2.7.1.2). Catalysed by glucokinase: MUN86_24120.
* D-Glucono-1,5-lactone <=> D-Gluconic acid. D-Glucono-1,5-lactone + H2O <=> D-Gluconic acid (R01519, EC 3.1.1.17). Catalysed by gluconolactonase: MUN86_21155, MUN86_30695.
* D-Gluconic acid <=> 6-Phospho-D-gluconate. ATP + D-Gluconic acid <=> ADP + 6-Phospho-D-gluconate (R01737, EC 2.7.1.12). Catalysed by gluconokinase: MUN86_13360.
* D-Glucose <=> D-Glucono-1,5-lactone. D-Glucose + Ubiquinone <=> D-Glucono-1,5-lactone + Ubiquinol (R06620, EC 1.1.5.2). Catalysed by quinoprotein glucose dehydrogenase: MUN86_15875.
* D-Glucose 6-phosphate <=> D-Fructose 6-phosphate (R00771, EC 5.3.1.9). Catalysed by transaldolase / glucose-6-phosphate isomerase: MUN86_06845.
* D-Glucose 6-phosphate <=> 1D-myo-Inositol 3-phosphate (R07324, EC 5.5.1.4). Catalysed by myo-inositol-1-phosphate synthase: MUN86_29115.
* 1D-myo-Inositol 3-phosphate <=> myo-Inositol. 1D-myo-Inositol 3-phosphate + H2O <=> myo-Inositol + Orthophosphate (R01187, EC 3.1.3.25). Catalysed by myo-inositol-1(or 4)-monophosphatase: MUN86_22570, MUN86_29455.
* Starch <=> D-Glucose 1-phosphate. Starch + Orthophosphate <=> Amylose + D-Glucose 1-phosphate (R02111, EC 2.4.1.1). Catalysed by glycogen phosphorylase: glgP (MUN86_22785); 4-alpha-glucanotransferase: MUN86_00165.
* Starch <=> Maltose + Dextrin. Starch <=> Dextrin + Maltose (R02112, EC 3.2.1.133). Catalysed by cyclomaltodextrinase / maltogenic alpha-amylase / neopullulanase: MUN86_21135.
* Maltodextrin <=> Maltose. Maltodextrin + H2O <=> Maltose (R11262, EC 3.2.1.133). Catalysed by cyclomaltodextrinase / maltogenic alpha-amylase / neopullulanase: MUN86_21135.
* alpha,alpha-Trehalose <=> D-Glucose. alpha,alpha-Trehalose + H2O <=> 2 D-Glucose (R00010, EC 3.2.1.28). Catalysed by alpha,alpha-trehalase: treF (MUN86_21100).
* Spirilloxanthin <=> 2-Ketospirilloxanthin. Spirilloxanthin + 2 Oxygen + 4 Reduced ferredoxin + 4 H+ <=> 2-Ketospirilloxanthin + 3 H2O + 4 Oxidized ferredoxin (R07525, EC 1.14.15.9). Catalysed by spheroidene monooxygenase: MUN86_12355.
* 2-Ketospirilloxanthin <=> 2,2'-Diketospirilloxanthin. 2-Ketospirilloxanthin + 2 Oxygen + 4 Reduced ferredoxin + 4 H+ <=> 2,2'-Diketospirilloxanthin + 3 H2O + 4 Oxidized ferredoxin (R07526, EC 1.14.15.9). Catalysed by spheroidene monooxygenase: MUN86_12355.
* L-Homoserine <=> O-Succinyl-L-homoserine. Succinyl-CoA + L-Homoserine <=> CoA + O-Succinyl-L-homoserine (R01777, EC 2.3.1.46). Catalysed by homoserine O-acetyltransferase/O-succinyltransferase: metX (MUN86_20075).
* O-Succinyl-L-homoserine <=> Succinate + L-Cystathionine. O-Succinyl-L-homoserine + L-Cysteine <=> L-Cystathionine + Succinate (R03260, EC 2.5.1.48). Catalysed by cystathionine gamma-synthase: MUN86_04270.
* Succinate <=> Succinyl-CoA. ATP + Succinate + CoA <=> ADP + Orthophosphate + Succinyl-CoA (R00405, EC 6.2.1.5). Catalysed by succinyl-CoA synthetase alpha subunit: sucD (MUN86_03630); succinyl-CoA synthetase beta subunit: sucC (MUN86_06980).
* Succinate <=> Fumarate. Quinone + Succinate <=> Hydroquinone + Fumarate (R02164, EC 1.3.5.1). Catalysed by succinate dehydrogenase iron-sulfur subunit: MUN86_06500; succinate dehydrogenase cytochrome b subunit: MUN86_06510, MUN86_28575.
* L-Threonine <=> Glycine. L-Threonine <=> Glycine + Acetaldehyde (R00751, EC 4.1.2.48). Catalysed by threonine aldolase: MUN86_15470.
* L-Threonine <=> 2-Oxobutanoate. L-Threonine <=> 2-Oxobutanoate + Ammonia (R00996, EC 4.3.1.19). Catalysed by threonine dehydratase: ilvA.
* (3R,2'S)-Myxol 2'-alpha-L-fucoside <=> (3S,2'S)-4-Ketomyxol 2'-alpha-L-fucoside. (3R,2'S)-Myxol 2'-alpha-L-fucoside + 2 Reduced acceptor + 2 Oxygen <=> (3S,2'S)-4-Ketomyxol 2'-alpha-L-fucoside + 2 Acceptor + 3 H2O (R07557, EC 1.14.99.64). Catalysed by beta-carotene/zeaxanthin 4-ketolase: MUN86_06380.
* Links Echinenone and 3'-Hydroxyechinenone. Echinenone + 2 Reduced ferredoxin + H+ + Oxygen <=> 3'-Hydroxyechinenone + 2 Oxidized ferredoxin + H2O (R07561, EC 1.14.15.24). Catalysed by beta-carotene 3-hydroxylase: MUN86_06340.
* Links 3'-Hydroxyechinenone and Phoenicoxanthin. 3'-Hydroxyechinenone + 2 Reduced acceptor + 2 Oxygen <=> Phoenicoxanthin + 2 Acceptor + 3 H2O (R07566, EC 1.14.99.64). Catalysed by beta-carotene/zeaxanthin 4-ketolase: MUN86_06380.
* Links 3'-Hydroxyechinenone and Adonixanthin. 3'-Hydroxyechinenone + 2 Reduced ferredoxin + H+ + Oxygen <=> Adonixanthin + 2 Oxidized ferredoxin + H2O (R07569, EC 1.14.15.24). Catalysed by beta-carotene 3-hydroxylase: MUN86_06340.
* Adonixanthin <=> Astaxanthin. Adonixanthin + 2 Reduced acceptor + 2 Oxygen <=> Astaxanthin + 2 Acceptor + 3 H2O (R07573, EC 1.14.99.64). Catalysed by beta-carotene/zeaxanthin 4-ketolase: MUN86_06380.
* Echinenone <=> 3-Hydroxyechinenone. Echinenone + 2 Reduced ferredoxin + H+ + Oxygen <=> 3-Hydroxyechinenone + 2 Oxidized ferredoxin + H2O (R07562, EC 1.14.15.24). Catalysed by beta-carotene 3-hydroxylase: MUN86_06340.
* 3-Hydroxyechinenone <=> Phoenicoxanthin. 3-Hydroxyechinenone + 2 Reduced acceptor + 2 Oxygen <=> Phoenicoxanthin + 2 Acceptor + 3 H2O (R07567, EC 1.14.99.63). Catalysed by beta-carotene/zeaxanthin 4-ketolase: MUN86_06380.
* 3-Hydroxyechinenone <=> Adonixanthin. 3-Hydroxyechinenone + 2 Reduced ferredoxin + H+ + Oxygen <=> Adonixanthin + 2 Oxidized ferredoxin + H2O (R07570, EC 1.14.15.24). Catalysed by beta-carotene 3-hydroxylase: MUN86_06340.
* Zeaxanthin <=> Adonixanthin. Zeaxanthin + 2 Reduced acceptor + 2 Oxygen <=> Adonixanthin + 2 Acceptor + 3 H2O (R07571, EC 1.14.99.64). Catalysed by beta-carotene/zeaxanthin 4-ketolase: MUN86_06380.
* Links beta-Cryptoxanthin and 3'-Hydroxyechinenone. beta-Cryptoxanthin + 2 Reduced acceptor + 2 Oxygen <=> 3'-Hydroxyechinenone + 2 Acceptor + 3 H2O (R07564, EC 1.14.99.63). Catalysed by beta-carotene/zeaxanthin 4-ketolase: MUN86_06380.
* beta-Cryptoxanthin <=> 3-Hydroxyechinenone. beta-Cryptoxanthin + 2 Reduced acceptor + 2 Oxygen <=> 3-Hydroxyechinenone + 2 Acceptor + 3 H2O (R07565, EC 1.14.99.64). Catalysed by beta-carotene/zeaxanthin 4-ketolase: MUN86_06380.
* Penicillin <=> 6-Aminopenicillanate. Penicillin + H2O <=> Carboxylate + 6-Aminopenicillanate (R02170, EC 3.5.1.11). Catalysed by penicillin G amidase: MUN86_01180.
* Fe-coproporphyrin III <=> Coproporphyrin III. Fe-coproporphyrin III + 2 H+ <=> Coproporphyrin III + Fe2+ (R11329, EC 4.99.1.9). Catalysed by protoporphyrin/coproporphyrin ferrochelatase: hemH.
* Aminofructose 6-phosphate <=> Iminoerythrose 4-phosphate. Aminofructose 6-phosphate + D-Ribose 5-phosphate <=> Iminoerythrose 4-phosphate + Sedoheptulose 7-phosphate (R06590, EC 2.2.1.1). Catalysed by transketolase: tkt, MUN86_13925, MUN86_13940.
* AMP <=> ADP. ATP + AMP <=> 2 ADP (R00127, EC 2.7.4.3). Catalysed by adenylate kinase: MUN86_04890.
* IMP <=> Xanthosine 5'-phosphate. IMP + NAD+ + H2O <=> Xanthosine 5'-phosphate + NADH + H+ (R01130, EC 1.1.1.205). Catalysed by IMP dehydrogenase: guaB (MUN86_18730).
* Xanthosine 5'-phosphate <=> Xanthine. Xanthosine 5'-phosphate + Diphosphate <=> Xanthine + 5-Phospho-alpha-D-ribose 1-diphosphate (R02142, EC 2.4.2.8). Catalysed by hypoxanthine phosphoribosyltransferase: hpt (MUN86_04885).
* Xanthosine 5'-phosphate <=> Xanthosine. Xanthosine 5'-phosphate + H2O <=> Xanthosine + Orthophosphate (R02719, EC 3.1.3.5). Catalysed by 5'-nucleotidase: MUN86_17425; 5'/3'-nucleotidase: surE (MUN86_10300).
* L-Asparagine <=> L-Aspartate. L-Asparagine + H2O <=> L-Aspartate + Ammonia (R00485, EC 3.5.1.1). Catalysed by L-asparaginase: MUN86_07650; L-asparaginase / beta-aspartyl-peptidase: MUN86_04105, MUN86_12960.
* Sulfate <=> Adenylyl sulfate. ATP + Sulfate <=> Diphosphate + Adenylyl sulfate (R00529, EC 2.7.7.4). Catalysed by sulfate adenylyltransferase subunit 1: MUN86_08720; sulfate adenylyltransferase subunit 2: MUN86_08725.
* L-Asparagine <=> L-Aspartate. ATP + L-Aspartate + L-Glutamine + H2O <=> AMP + Diphosphate + L-Asparagine + L-Glutamate (R00578, EC 6.3.5.4). Catalysed by asparagine synthase (glutamine-hydrolysing): asnB (MUN86_04690).
* N-Acetylornithine <=> L-Ornithine. N-Acetylornithine + H2O <=> Acetate + L-Ornithine (R00669, EC 3.5.1.16). Catalysed by acetylornithine deacetylase: MUN86_05995.
* Ethanol <=> Acetaldehyde. Ethanol + NADP+ <=> Acetaldehyde + NADPH + H+ (R00746, EC 1.1.1.2). Catalysed by alcohol dehydrogenase (NADP+): MUN86_03410, MUN86_07145.
* 5-Phosphoribosylamine <=> 5-Phospho-alpha-D-ribose 1-diphosphate. 5-Phosphoribosylamine + Diphosphate + L-Glutamate <=> L-Glutamine + 5-Phospho-alpha-D-ribose 1-diphosphate + H2O (R01072, EC 2.4.2.14). Catalysed by amidophosphoribosyltransferase: purF (MUN86_20835).
* L-Leucine <=> 4-Methyl-2-oxopentanoate. L-Leucine + 2-Oxoglutarate <=> 4-Methyl-2-oxopentanoate + L-Glutamate (R01090, EC 2.6.1.42). Catalysed by branched-chain amino acid aminotransferase: MUN86_05240, MUN86_17300.
* Butanoyl-CoA <=> Crotonoyl-CoA. Butanoyl-CoA + FAD <=> FADH2 + Crotonoyl-CoA (R01175, EC 1.3.8.1). Catalysed by butyryl-CoA dehydrogenase: MUN86_19915.
* alpha-D-Glucose <=> beta-D-Glucose (R01602, EC 5.1.3.3). Catalysed by aldose 1-epimerase: MUN86_06720.
* beta-D-Glucose <=> beta-D-Glucose 6-phosphate. ATP + beta-D-Glucose <=> ADP + beta-D-Glucose 6-phosphate (R01600, EC 2.7.1.2). Catalysed by glucokinase: MUN86_24120.
* alpha-D-Glucose <=> alpha-D-Glucose 6-phosphate. ATP + alpha-D-Glucose <=> ADP + alpha-D-Glucose 6-phosphate (R01786, EC 2.7.1.2). Catalysed by glucokinase: MUN86_24120.
* N-Acetylornithine <=> N-Acetyl-L-glutamate 5-semialdehyde. N-Acetylornithine + 2-Oxoglutarate <=> N-Acetyl-L-glutamate 5-semialdehyde + L-Glutamate (R02283, EC 2.6.1.11). Catalysed by acetylornithine/N-succinyldiaminopimelate aminotransferase: MUN86_06025, MUN86_13985.
* Bilirubin beta-diglucuronide <=> D-Urobilinogen. Bilirubin beta-diglucuronide + 2 H2O + 3 Reduced acceptor <=> D-Urobilinogen + 2 D-Glucuronate + 3 Acceptor (R04979, EC 3.2.1.31). Catalysed by beta-glucuronidase: MUN86_18240.
* Prunasin <=> Mandelonitrile. Prunasin + H2O <=> Mandelonitrile + D-Glucose (R02558, EC 3.2.1.21). Catalysed by beta-glucosidase: bglX, MUN86_07205, MUN86_08440, MUN86_25310; beta-glucosidase: MUN86_12895.
* Prunasin <=> Amygdalin. Prunasin + D-Glucose <=> Amygdalin + H2O (R02985, EC 3.2.1.21). Catalysed by beta-glucosidase: bglX, MUN86_07205, MUN86_08440, MUN86_25310; beta-glucosidase: MUN86_12895.
* (S)-2-Methylbutanoyl-CoA <=> 2-Methylbut-2-enoyl-CoA. (S)-2-Methylbutanoyl-CoA + Acceptor <=> 2-Methylbut-2-enoyl-CoA + Reduced acceptor (R03172, EC 1.3.8.1). Catalysed by butyryl-CoA dehydrogenase: MUN86_19915.
* 5-Phosphoribosylamine <=> 5'-Phosphoribosylglycinamide. ATP + 5-Phosphoribosylamine + Glycine <=> ADP + Orthophosphate + 5'-Phosphoribosylglycinamide (R04144, EC 6.3.4.13). Catalysed by phosphoribosylamine---glycine ligase: purD (MUN86_20845).
* 5'-Phosphoribosylglycinamide <=> 5'-Phosphoribosyl-N-formylglycinamide. 10-Formyltetrahydrofolate + 5'-Phosphoribosylglycinamide <=> Tetrahydrofolate + 5'-Phosphoribosyl-N-formylglycinamide (R04325, EC 2.1.2.2). Catalysed by phosphoribosylglycinamide formyltransferase 1: purN (MUN86_20840).
* 5'-Phosphoribosyl-N-formylglycinamide <=> 2-(Formamido)-N1-(5'-phosphoribosyl)acetamidine. ATP + 5'-Phosphoribosyl-N-formylglycinamide + L-Glutamine + H2O <=> ADP + Orthophosphate + 2-(Formamido)-N1-(5'-phosphoribosyl)acetamidine + L-Glutamate (R04463, EC 6.3.5.3). Catalysed by phosphoribosylformylglycinamidine synthase subunit PurQ / glutaminase: MUN86_20865; phosphoribosylformylglycinamidine synthase subunit PurSL: MUN86_20870.
* 2-(Formamido)-N1-(5'-phosphoribosyl)acetamidine <=> Aminoimidazole ribotide. ATP + 2-(Formamido)-N1-(5'-phosphoribosyl)acetamidine <=> ADP + Orthophosphate + Aminoimidazole ribotide (R04208, EC 6.3.3.1). Catalysed by phosphoribosylformylglycinamidine cyclo-ligase: MUN86_20830.
* Aminoimidazole ribotide <=> 5-Carboxyamino-1-(5-phospho-D-ribosyl)imidazole. ATP + Aminoimidazole ribotide + HCO3- <=> ADP + Orthophosphate + 5-Carboxyamino-1-(5-phospho-D-ribosyl)imidazole (R07404, EC 6.3.4.18). Catalysed by 5-(carboxyamino)imidazole ribonucleotide synthase: MUN86_27215.
* 1-(5-Phospho-D-ribosyl)-5-amino-4-imidazolecarboxylate <=> 1-(5'-Phosphoribosyl)-5-amino-4-(N-succinocarboxamide)-imidazole. ATP + 1-(5-Phospho-D-ribosyl)-5-amino-4-imidazolecarboxylate + L-Aspartate <=> ADP + Orthophosphate + 1-(5'-Phosphoribosyl)-5-amino-4-(N-succinocarboxamide)-imidazole (R04591, EC 6.3.2.6). Catalysed by phosphoribosylaminoimidazole-succinocarboxamide synthase: MUN86_20860.
* 1-(5'-Phosphoribosyl)-5-amino-4-(N-succinocarboxamide)-imidazole <=> 1-(5'-Phosphoribosyl)-5-amino-4-imidazolecarboxamide. 1-(5'-Phosphoribosyl)-5-amino-4-(N-succinocarboxamide)-imidazole <=> Fumarate + 1-(5'-Phosphoribosyl)-5-amino-4-imidazolecarboxamide (R04559, EC 4.3.2.2). Catalysed by adenylosuccinate lyase: purB (MUN86_16125).
* UDP-glucose <=> D-Glucose 1-phosphate. UTP + D-Glucose 1-phosphate <=> Diphosphate + UDP-glucose (R00289, EC 2.7.7.9). Catalysed by UTP--glucose-1-phosphate uridylyltransferase: MUN86_27050.
* D-Fructose <=> D-Fructose 6-phosphate. ATP + D-Fructose <=> ADP + D-Fructose 6-phosphate (R00760, EC 2.7.1.4). Catalysed by fructokinase: MUN86_17855, MUN86_23410, MUN86_23735, MUN86_23965, MUN86_24245, MUN86_25755.
* Sucrose <=> D-Fructose. Sucrose + H2O <=> D-Fructose + D-Glucose (R00801, EC 3.2.1.20). Catalysed by alpha-glucosidase: MUN86_16530, MUN86_25775, MUN86_29800.
* UDP-glucose <=> alpha,alpha'-Trehalose 6-phosphate. UDP-glucose + alpha-D-Glucose 6-phosphate <=> UDP + alpha,alpha'-Trehalose 6-phosphate (R02737, EC 2.4.1.15). Catalysed by trehalose 6-phosphate synthase/phosphatase: MUN86_24610.
* alpha,alpha'-Trehalose 6-phosphate <=> alpha,alpha-Trehalose. alpha,alpha'-Trehalose 6-phosphate + H2O <=> alpha,alpha-Trehalose + Orthophosphate (R02778, EC 3.1.3.12). Catalysed by trehalose 6-phosphate synthase/phosphatase: MUN86_24610.
* (S)-3-Methyl-2-oxopentanoic acid + Enzyme N6-(lipoyl)lysine <=> [Dihydrolipoyllysine-residue (2-methylpropanoyl)transferase] S-(2-methylbutanoyl)dihydrolipoyllysine + CO2 (R04225, EC 1.2.4.4). Catalysed by 2-oxoisovalerate dehydrogenase E1 component subunit alpha: MUN86_12040; 2-oxoisovalerate dehydrogenase E1 component subunit beta: MUN86_12035; 2-oxoisovalerate dehydrogenase E1 component: MUN86_00805.
* Prephytoene diphosphate <=> all-trans-Phytoene + Diphosphate (R07270, EC 2.5.1.32). Catalysed by 15-cis-phytoene synthase: MUN86_06360.
* Enzyme N6-(dihydrolipoyl)lysine + NAD+ <=> Enzyme N6-(lipoyl)lysine + NADH + H+ (R07618, EC 1.8.1.4). Catalysed by dihydrolipoyl dehydrogenase: lpdA.

Other genes on the map:
* plsX (MUN86_09540): phosphate acyltransferase PlsX [K03621; EC 2.3.1.274]

Modules complete in this genome:
* Lysine biosynthesis, DAP aminotransferase pathway, aspartate => lysine (M00527)
* Valine/isoleucine biosynthesis, pyruvate => valine / 2-oxobutanoate => isoleucine (M00019)
* Cysteine biosynthesis, serine => cysteine (M00021)
* Tryptophan biosynthesis, chorismate => tryptophan (M00023)
* Pantothenate biosynthesis, valine/L-aspartate => pantothenate (M00119)
* Threonine biosynthesis, aspartate => homoserine => threonine (M00018)
* Lycopene biosynthesis, geranylgeranyl-PP => lycopene (M00097)
* Leucine biosynthesis, 2-oxoisovalerate => 2-oxoisocaproate (M00432)
* dTDP-L-Rha biosynthesis, Glc-1P => dTDP-L-Rha (M00793)
* Astaxanthin biosynthesis, beta-carotene => astaxanthin (M01044)
* Zeaxanthin biosynthesis, lycopene => beta-carotene => zeaxanthin (M01045)

Related pathways:
* Glycolysis / Gluconeogenesis; Citrate cycle (TCA cycle); Pentose phosphate pathway; Ascorbate and aldarate metabolism; Mycolic acid biosynthesis; Ubiquinone and other terpenoid-quinone biosynthesis; Arginine biosynthesis; Purine metabolism; Alanine, aspartate and glutamate metabolism; Glycine, serine and threonine metabolism; Monobactam biosynthesis; Cysteine and methionine metabolism; Valine, leucine and isoleucine degradation; Valine, leucine and isoleucine biosynthesis; Lysine biosynthesis; Histidine metabolism; Tryptophan metabolism; Phenylalanine, tyrosine and tryptophan biosynthesis; Novobiocin biosynthesis; Cyanoamino acid metabolism; Starch and sucrose metabolism; Streptomycin biosynthesis; Polyketide sugar unit biosynthesis; Acarbose and validamycin biosynthesis; Glycerophospholipid metabolism; alpha-Linolenic acid metabolism; Glyoxylate and dicarboxylate metabolism; Butanoate metabolism; Riboflavin metabolism; Pantothenate and CoA biosynthesis; Porphyrin metabolism; Terpenoid backbone biosynthesis; Carotenoid biosynthesis; Biosynthesis of various plant secondary metabolites
